A KEGG organism pathway
Organism: Mycolicibacterium fallax (Prokaryotes > Bacteria > Actinomycetota > Mycolicibacterium) (part 2 of 8)
The steps and any description are KEGG's general ones. This genome's genes are matched to them by orthology.

Reaction sequence 5
3) 5'-Phosphoribosylglycinamide <=> 5'-Phosphoribosyl-N-formylglycinamide. 10-Formyltetrahydrofolate + 5'-Phosphoribosylglycinamide <=> Tetrahydrofolate + 5'-Phosphoribosyl-N-formylglycinamide (R04325, EC 2.1.2.2). Catalysed by phosphoribosylglycinamide formyltransferase 1: purN (MFAL_36570). Alternatively: Formate + ATP + 5'-Phosphoribosylglycinamide <=> ADP + Orthophosphate + 5'-Phosphoribosyl-N-formylglycinamide (R06974, EC 6.3.1.21). Catalysed by phosphoribosylglycinamide formyltransferase 2: purT (MFAL_23320).
4) 5'-Phosphoribosyl-N-formylglycinamide <=> 2-(Formamido)-N1-(5'-phosphoribosyl)acetamidine. ATP + 5'-Phosphoribosyl-N-formylglycinamide + L-Glutamine + H2O <=> ADP + Orthophosphate + 2-(Formamido)-N1-(5'-phosphoribosyl)acetamidine + L-Glutamate (R04463, EC 6.3.5.3). Catalysed by phosphoribosylformylglycinamidine synthase subunit PurS: MFAL_35110; phosphoribosylformylglycinamidine synthase subunit PurQ / glutaminase: purQ (MFAL_35120); phosphoribosylformylglycinamidine synthase subunit PurL: purL (MFAL_35150).
5) 2-(Formamido)-N1-(5'-phosphoribosyl)acetamidine <=> Aminoimidazole ribotide. ATP + 2-(Formamido)-N1-(5'-phosphoribosyl)acetamidine <=> ADP + Orthophosphate + Aminoimidazole ribotide (R04208, EC 6.3.3.1). Catalysed by phosphoribosylformylglycinamidine cyclo-ligase: purM (MFAL_35220).
6) Aminoimidazole ribotide <=> 5-Carboxyamino-1-(5-phospho-D-ribosyl)imidazole. ATP + Aminoimidazole ribotide + HCO3- <=> ADP + Orthophosphate + 5-Carboxyamino-1-(5-phospho-D-ribosyl)imidazole (R07404, EC 6.3.4.18). Catalysed by 5-(carboxyamino)imidazole ribonucleotide synthase: purK (MFAL_19280).
7) 5-Carboxyamino-1-(5-phospho-D-ribosyl)imidazole <=> 1-(5-Phospho-D-ribosyl)-5-amino-4-imidazolecarboxylate (R07405, EC 5.4.99.18). Catalysed by 5-(carboxyamino)imidazole ribonucleotide mutase: purE (MFAL_19270).
8) 1-(5-Phospho-D-ribosyl)-5-amino-4-imidazolecarboxylate <=> 1-(5'-Phosphoribosyl)-5-amino-4-(N-succinocarboxamide)-imidazole. ATP + 1-(5-Phospho-D-ribosyl)-5-amino-4-imidazolecarboxylate + L-Aspartate <=> ADP + Orthophosphate + 1-(5'-Phosphoribosyl)-5-amino-4-(N-succinocarboxamide)-imidazole (R04591, EC 6.3.2.6). Catalysed by phosphoribosylaminoimidazole-succinocarboxamide synthase: purC (MFAL_35070).
9) 1-(5'-Phosphoribosyl)-5-amino-4-(N-succinocarboxamide)-imidazole <=> 1-(5'-Phosphoribosyl)-5-amino-4-imidazolecarboxamide. 1-(5'-Phosphoribosyl)-5-amino-4-(N-succinocarboxamide)-imidazole <=> Fumarate + 1-(5'-Phosphoribosyl)-5-amino-4-imidazolecarboxamide (R04559, EC 4.3.2.2). Catalysed by adenylosuccinate lyase: purB (MFAL_35040).
10) 1-(5'-Phosphoribosyl)-5-amino-4-imidazolecarboxamide <=> 1-(5'-Phosphoribosyl)-5-formamido-4-imidazolecarboxamide. 10-Formyltetrahydrofolate + 1-(5'-Phosphoribosyl)-5-amino-4-imidazolecarboxamide <=> Tetrahydrofolate + 1-(5'-Phosphoribosyl)-5-formamido-4-imidazolecarboxamide (R04560, EC 2.1.2.3). Catalysed by phosphoribosylaminoimidazolecarboxamide formyltransferase / IMP cyclohydrolase: purH (MFAL_36580).
11) 1-(5'-Phosphoribosyl)-5-formamido-4-imidazolecarboxamide <=> IMP. IMP + H2O <=> 1-(5'-Phosphoribosyl)-5-formamido-4-imidazolecarboxamide (R01127, EC 3.5.4.10). Catalysed by phosphoribosylaminoimidazolecarboxamide formyltransferase / IMP cyclohydrolase: purH.

Reaction sequence 6
1) beta-D-Glucose 6-phosphate <=> D-Glucono-1,5-lactone 6-phosphate. beta-D-Glucose 6-phosphate + NADP+ <=> D-Glucono-1,5-lactone 6-phosphate + NADPH + H+ (R02736, EC 1.1.1.363, 1.1.1.49). Catalysed by glucose-6-phosphate 1-dehydrogenase: zwf (MFAL_06250). Alternatively: beta-D-Glucose 6-phosphate + NAD+ <=> D-Glucono-1,5-lactone 6-phosphate + NADH + H+ (R10907, EC 1.1.1.363). Catalysed by glucose-6-phosphate 1-dehydrogenase: zwf.
2) D-Glucono-1,5-lactone 6-phosphate <=> 6-Phospho-D-gluconate. D-Glucono-1,5-lactone 6-phosphate + H2O <=> 6-Phospho-D-gluconate (R02035, EC 3.1.1.31). Catalysed by 6-phosphogluconolactonase: pgl (MFAL_06230).
3) 6-Phospho-D-gluconate <=> D-Ribulose 5-phosphate. 6-Phospho-D-gluconate + NADP+ <=> D-Ribulose 5-phosphate + CO2 + NADPH + H+ (R01528, EC 1.1.1.44). Catalysed by 6-phosphogluconate dehydrogenase: gnd (MFAL_08360). Alternatively: 6-Phospho-D-gluconate + NAD+ <=> D-Ribulose 5-phosphate + CO2 + NADH + H+ (R10221, EC 1.1.1.343). Catalysed by 6-phosphogluconate dehydrogenase: gnd.
4) D-Ribulose 5-phosphate <=> D-Xylulose 5-phosphate (R01529, EC 5.1.3.1). Catalysed by ribulose-phosphate 3-epimerase: rpe (MFAL_06010).
5) From the product of step 3: D-Ribulose 5-phosphate <=> D-Ribose 5-phosphate. D-Ribose 5-phosphate <=> D-Ribulose 5-phosphate (R01056, EC 5.3.1.6). Catalysed by ribose 5-phosphate isomerase B: rpiB (MFAL_15100).
6) D-Ribose 5-phosphate + D-Xylulose 5-phosphate <=> Sedoheptulose 7-phosphate + D-Glyceraldehyde 3-phosphate. Sedoheptulose 7-phosphate + D-Glyceraldehyde 3-phosphate <=> D-Ribose 5-phosphate + D-Xylulose 5-phosphate (R01641, EC 2.2.1.1). Catalysed by transketolase: tkt (MFAL_06270).
7) Sedoheptulose 7-phosphate + D-Glyceraldehyde 3-phosphate <=> D-Erythrose 4-phosphate + D-Fructose 6-phosphate (R08575, EC 2.2.1.2). Catalysed by transaldolase: tal (MFAL_06260).
8) D-Erythrose 4-phosphate + D-Xylulose 5-phosphate <=> D-Fructose 6-phosphate + D-Glyceraldehyde 3-phosphate. D-Fructose 6-phosphate + D-Glyceraldehyde 3-phosphate <=> D-Erythrose 4-phosphate + D-Xylulose 5-phosphate (R01067, EC 2.2.1.1). Catalysed by transketolase: tkt.
9) D-Fructose 6-phosphate <=> alpha-D-Glucose 6-phosphate. alpha-D-Glucose 6-phosphate <=> D-Fructose 6-phosphate (R13199, EC 5.3.1.9). Catalysed by glucose-6-phosphate isomerase: pgi (MFAL_36430).
10) alpha-D-Glucose 6-phosphate <=> beta-D-Glucose 6-phosphate (R02739, EC 5.3.1.9). Catalysed by glucose-6-phosphate isomerase: pgi.

Reaction sequence 7
1) Pyruvate <=> (S)-2-Acetolactate. (S)-2-Acetolactate + CO2 <=> 2 Pyruvate (R00226, EC 2.2.1.6). Catalysed by acetolactate synthase I/II/III large subunit: ilvB (MFAL_01980), ilvX (MFAL_33810); acetolactate synthase I/III small subunit: ilvH (MFAL_01990).
2) (S)-2-Acetolactate <=> 3-Hydroxy-3-methyl-2-oxobutanoic acid (R05071, EC 1.1.1.86). Catalysed by ketol-acid reductoisomerase: ilvC (MFAL_02000).
3) 3-Hydroxy-3-methyl-2-oxobutanoic acid => (R)-2,3-Dihydroxy-3-methylbutanoate. (R)-2,3-Dihydroxy-3-methylbutanoate + NADP+ <=> 3-Hydroxy-3-methyl-2-oxobutanoic acid + NADPH + H+ (R04440, EC 1.1.1.86). Catalysed by ketol-acid reductoisomerase: ilvC.
* Alternative to steps 2-3: (S)-2-Acetolactate => (R)-2,3-Dihydroxy-3-methylbutanoate. (R)-2,3-Dihydroxy-3-methylbutanoate + NADP+ <=> (S)-2-Acetolactate + NADPH + H+ (R04439, EC 1.1.1.86). Catalysed by ketol-acid reductoisomerase: ilvC.
4) (R)-2,3-Dihydroxy-3-methylbutanoate <=> 3-Methyl-2-oxobutanoic acid. (R)-2,3-Dihydroxy-3-methylbutanoate <=> 3-Methyl-2-oxobutanoic acid + H2O (R04441, EC 4.2.1.9). Catalysed by dihydroxy-acid dehydratase: ilvD (MFAL_25160).
5) 3-Methyl-2-oxobutanoic acid <=> L-Valine. L-Valine + 2-Oxoglutarate <=> 3-Methyl-2-oxobutanoic acid + L-Glutamate (R01214, EC 2.6.1.42). Catalysed by branched-chain amino acid aminotransferase: ilvE (MFAL_12870).
6) New starting compound: 2-Oxobutanoate <=> (S)-2-Aceto-2-hydroxybutanoate. Pyruvate + 2-Oxobutanoate <=> (S)-2-Aceto-2-hydroxybutanoate + CO2 (R08648, EC 2.2.1.6). Catalysed by acetolactate synthase I/II/III large subunit: ilvB, ilvX; acetolactate synthase I/III small subunit: ilvH.
7) (S)-2-Aceto-2-hydroxybutanoate <=> (R)-3-Hydroxy-3-methyl-2-oxopentanoate (R05069, EC 1.1.1.86). Catalysed by ketol-acid reductoisomerase: ilvC.
8) (R)-3-Hydroxy-3-methyl-2-oxopentanoate => (R)-2,3-Dihydroxy-3-methylpentanoate. (R)-2,3-Dihydroxy-3-methylpentanoate + NADP+ <=> (R)-3-Hydroxy-3-methyl-2-oxopentanoate + NADPH + H+ (R05068, EC 1.1.1.86). Catalysed by ketol-acid reductoisomerase: ilvC.
9) (R)-2,3-Dihydroxy-3-methylpentanoate <=> (S)-3-Methyl-2-oxopentanoic acid. (R)-2,3-Dihydroxy-3-methylpentanoate <=> (S)-3-Methyl-2-oxopentanoic acid + H2O (R05070, EC 4.2.1.9). Catalysed by dihydroxy-acid dehydratase: ilvD.
10) (S)-3-Methyl-2-oxopentanoic acid <=> L-Isoleucine. L-Isoleucine + 2-Oxoglutarate <=> (S)-3-Methyl-2-oxopentanoic acid + L-Glutamate (R02199, EC 2.6.1.42). Catalysed by branched-chain amino acid aminotransferase: ilvE.

Reaction sequence 8
1) alpha-D-Glucose <=> alpha-D-Glucose 6-phosphate. ATP + alpha-D-Glucose <=> ADP + alpha-D-Glucose 6-phosphate (R01786, EC 2.7.1.2). Catalysed by glucokinase: MFAL_21640. Alternatively: Polyphosphate + alpha-D-Glucose <=> Polyphosphate + alpha-D-Glucose 6-phosphate (R02189, EC 2.7.1.63). Catalysed by polyphosphate glucokinase: MFAL_04640.
2) alpha-D-Glucose 6-phosphate <=> D-Fructose 6-phosphate. Reaction R13199 (pgi), as in step 9 of reaction sequence 6.
3) D-Fructose 6-phosphate <=> D-Fructose 1,6-bisphosphate. ATP + D-Fructose 6-phosphate <=> ADP + D-Fructose 1,6-bisphosphate (R00756, EC 2.7.1.11). Catalysed by 6-phosphofructokinase 1: MFAL_09740; 6-phosphofructokinase 2: pfkB (MFAL_19890).
4) D-Fructose 1,6-bisphosphate <=> Glycerone phosphate + D-Glyceraldehyde 3-phosphate (R01068, EC 4.1.2.13). Catalysed by fructose-bisphosphate aldolase, class II: fbaA (MFAL_23400).
5) Glycerone phosphate <=> D-Glyceraldehyde 3-phosphate. D-Glyceraldehyde 3-phosphate <=> Glycerone phosphate (R01015, EC 5.3.1.1). Catalysed by triosephosphate isomerase (TIM): tpiA (MFAL_06170).
6) D-Glyceraldehyde 3-phosphate <=> 3-Phospho-D-glyceroyl phosphate. D-Glyceraldehyde 3-phosphate + Orthophosphate + NAD+ <=> 3-Phospho-D-glyceroyl phosphate + NADH + H+ (R01061, EC 1.2.1.12). Catalysed by glyceraldehyde 3-phosphate dehydrogenase (phosphorylating): MFAL_06150.
7) 3-Phospho-D-glyceroyl phosphate <=> 3-Phospho-D-glycerate. ATP + 3-Phospho-D-glycerate <=> ADP + 3-Phospho-D-glyceroyl phosphate (R01512, EC 2.7.2.3). Catalysed by phosphoglycerate kinase: pgk (MFAL_06160).
8) 3-Phospho-D-glycerate <=> 2-Phospho-D-glycerate. 2-Phospho-D-glycerate <=> 3-Phospho-D-glycerate (R01518, EC 5.4.2.11). Catalysed by 2,3-bisphosphoglycerate-dependent phosphoglycerate mutase: gpmA (MFAL_22450).
9) 2-Phospho-D-glycerate <=> Phosphoenolpyruvate. 2-Phospho-D-glycerate <=> Phosphoenolpyruvate + H2O (R00658, EC 4.2.1.11). Catalysed by enolase 1/2/3: eno (MFAL_37350).
10) Phosphoenolpyruvate <=> Pyruvate. ATP + Pyruvate <=> ADP + Phosphoenolpyruvate (R00200, EC 2.7.1.40). Catalysed by pyruvate kinase: pyk (MFAL_07260).

Reaction sequence 9
1) 5-Phospho-alpha-D-ribose 1-diphosphate <=> 1-(5-Phospho-D-ribosyl)-ATP. 1-(5-Phospho-D-ribosyl)-ATP + Diphosphate <=> ATP + 5-Phospho-alpha-D-ribose 1-diphosphate (R01071, EC 2.4.2.17). Catalysed by ATP phosphoribosyltransferase: hisG (MFAL_11910).
2) 1-(5-Phospho-D-ribosyl)-ATP <=> Phosphoribosyl-AMP. 1-(5-Phospho-D-ribosyl)-ATP + H2O <=> Phosphoribosyl-AMP + Diphosphate (R04035, EC 3.6.1.31). Catalysed by phosphoribosyl-ATP pyrophosphohydrolase: hisE (MFAL_11920).
3) Phosphoribosyl-AMP <=> 5-(5-Phospho-D-ribosylaminoformimino)-1-(5-phosphoribosyl)-imidazole-4-carboxamide. Phosphoribosyl-AMP + H2O <=> 5-(5-Phospho-D-ribosylaminoformimino)-1-(5-phosphoribosyl)-imidazole-4-carboxamide (R04037, EC 3.5.4.19). Catalysed by phosphoribosyl-AMP cyclohydrolase: hisI (MFAL_07150).
4) 5-(5-Phospho-D-ribosylaminoformimino)-1-(5-phosphoribosyl)-imidazole-4-carboxamide <=> N-(5'-Phospho-D-1'-ribulosylformimino)-5-amino-1-(5''-phospho-D-ribosyl)-4-imidazolecarboxamide (R04640, EC 5.3.1.16). Catalysed by phosphoribosyl isomerase A: priA_2 (MFAL_07120).
5) N-(5'-Phospho-D-1'-ribulosylformimino)-5-amino-1-(5''-phospho-D-ribosyl)-4-imidazolecarboxamide <=> D-erythro-1-(Imidazol-4-yl)glycerol 3-phosphate. N-(5'-Phospho-D-1'-ribulosylformimino)-5-amino-1-(5''-phospho-D-ribosyl)-4-imidazolecarboxamide + L-Glutamine <=> D-erythro-1-(Imidazol-4-yl)glycerol 3-phosphate + 1-(5'-Phosphoribosyl)-5-amino-4-imidazolecarboxamide + L-Glutamate (R04558, EC 4.3.2.10). Catalysed by imidazole glycerol-phosphate synthase subunit HisF: hisF (MFAL_07140); imidazole glycerol-phosphate synthase subunit HisH: hisH (MFAL_07110).
6) D-erythro-1-(Imidazol-4-yl)glycerol 3-phosphate <=> 3-(Imidazol-4-yl)-2-oxopropyl phosphate. D-erythro-1-(Imidazol-4-yl)glycerol 3-phosphate <=> 3-(Imidazol-4-yl)-2-oxopropyl phosphate + H2O (R03457, EC 4.2.1.19). Catalysed by imidazoleglycerol-phosphate dehydratase: hisB (MFAL_07100).
7) 3-(Imidazol-4-yl)-2-oxopropyl phosphate <=> L-Histidinol phosphate. L-Histidinol phosphate + 2-Oxoglutarate <=> 3-(Imidazol-4-yl)-2-oxopropyl phosphate + L-Glutamate (R03243, EC 2.6.1.9). Catalysed by histidinol-phosphate aminotransferase: hisC (MFAL_07090), pat (MFAL_28700).
8) L-Histidinol phosphate <=> L-Histidinol. L-Histidinol phosphate + H2O <=> L-Histidinol + Orthophosphate (R03013, EC 3.1.3.15). Catalysed by histidinol-phosphatase: MFAL_16890.
9) L-Histidinol <=> L-Histidinal. L-Histidinol + NAD+ <=> L-Histidinal + NADH + H+ (R03012, EC 1.1.1.23). Catalysed by histidinol dehydrogenase: hisD (MFAL_07080).
10) L-Histidinal <=> L-Histidine. L-Histidinal + H2O + NAD+ <=> L-Histidine + NADH + H+ (R01163, EC 1.1.1.23). Catalysed by histidinol dehydrogenase: hisD.

Reaction sequence 10
1) L-Aspartate <=> 4-Phospho-L-aspartate. ATP + L-Aspartate <=> ADP + 4-Phospho-L-aspartate (R00480, EC 2.7.2.4). Catalysed by aspartate kinase: ask (MFAL_29960).
2) 4-Phospho-L-aspartate <=> L-Aspartate 4-semialdehyde. L-Aspartate 4-semialdehyde + Orthophosphate + NADP+ <=> 4-Phospho-L-aspartate + NADPH + H+ (R02291, EC 1.2.1.11). Catalysed by aspartate-semialdehyde dehydrogenase: asd (MFAL_29970).
3) L-Aspartate 4-semialdehyde <=> (2S,4S)-4-Hydroxy-2,3,4,5-tetrahydrodipicolinate. L-Aspartate 4-semialdehyde + Pyruvate <=> (2S,4S)-4-Hydroxy-2,3,4,5-tetrahydrodipicolinate + H2O (R10147, EC 4.3.3.7). Catalysed by 4-hydroxy-tetrahydrodipicolinate synthase: dapA (MFAL_03960), MFAL_22210, MFAL_34730.
4) (2S,4S)-4-Hydroxy-2,3,4,5-tetrahydrodipicolinate <=> 2,3,4,5-Tetrahydrodipicolinate. 2,3,4,5-Tetrahydrodipicolinate + NAD+ + H2O <=> (2S,4S)-4-Hydroxy-2,3,4,5-tetrahydrodipicolinate + NADH + H+ (R04198, EC 1.17.1.8). Catalysed by 4-hydroxy-tetrahydrodipicolinate reductase: dapB_1 (MFAL_03750), dapB_3 (MFAL_16450). Alternatively: 2,3,4,5-Tetrahydrodipicolinate + NADP+ + H2O <=> (2S,4S)-4-Hydroxy-2,3,4,5-tetrahydrodipicolinate + NADPH + H+ (R04199, EC 1.17.1.8). Catalysed by 4-hydroxy-tetrahydrodipicolinate reductase: dapB_1, dapB_3.
5) 2,3,4,5-Tetrahydrodipicolinate <=> N-Succinyl-2-L-amino-6-oxoheptanedioate. Succinyl-CoA + 2,3,4,5-Tetrahydrodipicolinate + H2O <=> CoA + N-Succinyl-2-L-amino-6-oxoheptanedioate (R04365, EC 2.3.1.117). Catalysed by 2,3,4,5-tetrahydropyridine-2,6-dicarboxylate N-succinyltransferase: dapD (MFAL_38840).
6) N-Succinyl-2-L-amino-6-oxoheptanedioate <=> N-Succinyl-LL-2,6-diaminoheptanedioate. N-Succinyl-LL-2,6-diaminoheptanedioate + 2-Oxoglutarate <=> N-Succinyl-2-L-amino-6-oxoheptanedioate + L-Glutamate (R04475, EC 2.6.1.17). Catalysed by acetylornithine/N-succinyldiaminopimelate aminotransferase: argD (MFAL_10570); N-succinyldiaminopimelate aminotransferase: MFAL_35820.
7) N-Succinyl-LL-2,6-diaminoheptanedioate <=> LL-2,6-Diaminoheptanedioate. N-Succinyl-LL-2,6-diaminoheptanedioate + H2O <=> Succinate + LL-2,6-Diaminoheptanedioate (R02734, EC 3.5.1.18). Catalysed by succinyl-diaminopimelate desuccinylase: dapE (MFAL_38850).
8) LL-2,6-Diaminoheptanedioate <=> meso-2,6-Diaminoheptanedioate (R02735, EC 5.1.1.7). Catalysed by diaminopimelate epimerase: dapF (MFAL_04240).
9) meso-2,6-Diaminoheptanedioate <=> L-Lysine. meso-2,6-Diaminoheptanedioate <=> L-Lysine + CO2 (R00451, EC 4.1.1.20). Catalysed by diaminopimelate decarboxylase: lysA (MFAL_00090).

Reaction sequence 11
1) Cob(II)yrinate a,c diamide <=> Adenosyl cobyrinate a,c diamide. 2 ATP + 2 Cob(II)yrinate a,c diamide + [Reduced NADPH---hemoprotein reductase] <=> 2 Triphosphate + 2 Adenosyl cobyrinate a,c diamide + [Oxidized NADPH---hemoprotein reductase] (R12184, EC 2.5.1.17). Catalysed by cob(I)alamin adenosyltransferase: MFAL_00350; cob(I)alamin adenosyltransferase: cobO (MFAL_03090).
2) Adenosyl cobyrinate a,c diamide <=> Adenosyl cobyrinate hexaamide. Adenosyl cobyrinate a,c diamide + 4 L-Glutamine + 4 ATP + 4 H2O <=> Adenosyl cobyrinate hexaamide + 4 L-Glutamate + 4 Orthophosphate + 4 ADP (R05225, EC 6.3.5.10). Catalysed by adenosylcobyric acid synthase: cobQ (MFAL_03030).
3) Adenosyl cobyrinate hexaamide <=> Adenosyl cobinamide. ATP + Adenosyl cobyrinate hexaamide + (R)-1-Aminopropan-2-ol <=> ADP + Orthophosphate + Adenosyl cobinamide (R07302, EC 6.3.1.10). Catalysed by adenosylcobinamide-phosphate synthase: cobD (MFAL_13200).
4) Adenosyl cobinamide <=> Adenosyl cobinamide phosphate. Adenosyl cobinamide + ATP <=> Adenosyl cobinamide phosphate + ADP (R05221, EC 2.7.1.156). Catalysed by adenosylcobinamide kinase / adenosylcobinamide-phosphate guanylyltransferase: cobU (MFAL_12830). Alternatively: Adenosyl cobinamide + GTP <=> Adenosyl cobinamide phosphate + GDP (R06558, EC 2.7.1.156). Catalysed by adenosylcobinamide kinase / adenosylcobinamide-phosphate guanylyltransferase: cobU.
* Alternative to steps 3-4: Adenosyl cobyrinate hexaamide <=> Adenosyl cobinamide phosphate. Adenosyl cobyrinate hexaamide + D-1-Aminopropan-2-ol O-phosphate + ATP <=> Adenosyl cobinamide phosphate + ADP + Orthophosphate (R06529, EC 6.3.1.10). Catalysed by adenosylcobinamide-phosphate synthase: cobD.
5) Adenosyl cobinamide phosphate <=> Adenosine-GDP-cobinamide. Adenosyl cobinamide phosphate + GTP <=> Adenosine-GDP-cobinamide + Diphosphate (R05222, EC 2.7.7.62). Catalysed by adenosylcobinamide kinase / adenosylcobinamide-phosphate guanylyltransferase: cobU.
6) New starting compound: Dimethylbenzimidazole <=> N1-(5-Phospho-alpha-D-ribosyl)-5,6-dimethylbenzimidazole. Nicotinate D-ribonucleotide + Dimethylbenzimidazole <=> Nicotinate + N1-(5-Phospho-alpha-D-ribosyl)-5,6-dimethylbenzimidazole + H+ (R04148, EC 2.4.2.21). Catalysed by nicotinate-nucleotide--dimethylbenzimidazole phosphoribosyltransferase: cobT (MFAL_12840).
7) N1-(5-Phospho-alpha-D-ribosyl)-5,6-dimethylbenzimidazole <=> alpha-Ribazole. N1-(5-Phospho-alpha-D-ribosyl)-5,6-dimethylbenzimidazole + H2O <=> alpha-Ribazole + Orthophosphate (R04594, EC 3.1.3.73). Catalysed by ribonuclease H / adenosylcobalamin/alpha-ribazole phosphatase: MFAL_13140.
8) Adenosine-GDP-cobinamide + alpha-Ribazole <=> Cobamide coenzyme. Cobamide coenzyme + GMP <=> Adenosine-GDP-cobinamide + alpha-Ribazole (R05223, EC 2.7.8.26). Catalysed by adenosylcobinamide-GDP ribazoletransferase: cobS (MFAL_12850).

Reaction sequence 12
1) Oxaloacetate <=> Phosphoenolpyruvate. GTP + Oxaloacetate <=> GDP + Phosphoenolpyruvate + CO2 (R00431, EC 4.1.1.32). Catalysed by phosphoenolpyruvate carboxykinase (GTP): pckG (MFAL_24940). Alternatively: ITP + Oxaloacetate <=> IDP + Phosphoenolpyruvate + CO2 (R00726, EC 4.1.1.32). Catalysed by phosphoenolpyruvate carboxykinase (GTP): pckG.
2) Phosphoenolpyruvate <=> 2-Phospho-D-glycerate. Reaction R00658 (eno), as in step 9 of reaction sequence 8.
3) 2-Phospho-D-glycerate <=> 3-Phospho-D-glycerate. Reaction R01518 (gpmA), as in step 8 of reaction sequence 8.
4) 3-Phospho-D-glycerate <=> 3-Phospho-D-glyceroyl phosphate. Reaction R01512 (pgk), as in step 7 of reaction sequence 8.
5) 3-Phospho-D-glyceroyl phosphate <=> D-Glyceraldehyde 3-phosphate. Reaction R01061 (MFAL_06150), as in step 6 of reaction sequence 8.
6) D-Glyceraldehyde 3-phosphate <=> Glycerone phosphate. Reaction R01015 (tpiA), as in step 5 of reaction sequence 8.
7) Glycerone phosphate + D-Glyceraldehyde 3-phosphate <=> D-Fructose 1,6-bisphosphate. Reaction R01068 (fbaA), as in step 4 of reaction sequence 8.
8) D-Fructose 1,6-bisphosphate <=> D-Fructose 6-phosphate. D-Fructose 1,6-bisphosphate + H2O <=> D-Fructose 6-phosphate + Orthophosphate (R00762, EC 3.1.3.11). Catalysed by fructose-1,6-bisphosphatase II: glpX (MFAL_37870).

Reaction sequence 13
1) L-Glutamyl-tRNA(Glu) <=> (S)-4-Amino-5-oxopentanoate. L-Glutamyl-tRNA(Glu) + NADPH + H+ <=> (S)-4-Amino-5-oxopentanoate + tRNA(Glu) + NADP+ (R04109, EC 1.2.1.70). Catalysed by glutamyl-tRNA reductase: hemA (MFAL_22310).
2) (S)-4-Amino-5-oxopentanoate <=> 5-Aminolevulinate. 5-Aminolevulinate <=> (S)-4-Amino-5-oxopentanoate (R02272, EC 5.4.3.8). Catalysed by glutamate-1-semialdehyde 2,1-aminomutase: hemL (MFAL_22180).
3) 5-Aminolevulinate <=> Porphobilinogen. 2 5-Aminolevulinate <=> Porphobilinogen + 2 H2O (R00036, EC 4.2.1.24). Catalysed by porphobilinogen synthase: hemB (MFAL_22280).
4) Porphobilinogen <=> Hydroxymethylbilane. 4 Porphobilinogen + H2O <=> Hydroxymethylbilane + 4 Ammonia (R00084, EC 2.5.1.61). Catalysed by hydroxymethylbilane synthase: hemC (MFAL_22300).
5) Hydroxymethylbilane <=> Uroporphyrinogen III. Hydroxymethylbilane <=> Uroporphyrinogen III + H2O (R03165, EC 4.2.1.75). Catalysed by uroporphyrinogen-III synthase: MFAL_39660; uroporphyrinogen III methyltransferase / synthase: hemD (MFAL_22290).
6) Uroporphyrinogen III <=> Coproporphyrinogen III. Uroporphyrinogen III <=> Coproporphyrinogen III + 4 CO2 (R03197, EC 4.1.1.37). Catalysed by uroporphyrinogen decarboxylase: hemE (MFAL_04860).
7) Coproporphyrinogen III <=> Coproporphyrin III. Coproporphyrinogen III + 3 Oxygen <=> Coproporphyrin III + 3 Hydrogen peroxide (R04178, EC 1.3.3.15). Catalysed by protoporphyrinogen/coproporphyrinogen III oxidase: hemG (MFAL_04870).
8) Coproporphyrin III <=> Fe-coproporphyrin III. Fe-coproporphyrin III + 2 H+ <=> Coproporphyrin III + Fe2+ (R11329, EC 4.99.1.9). Catalysed by protoporphyrin/coproporphyrin ferrochelatase: hemH (MFAL_06580).
9) Fe-coproporphyrin III <=> Heme. Fe-coproporphyrin III + 2 Hydrogen peroxide <=> Heme + 2 CO2 + 4 H2O (R11522, EC 1.3.98.5). Catalysed by hydrogen peroxide-dependent heme synthase: MFAL_04880.

Reaction sequence 14
1) ADP <=> dADP. dADP + Thioredoxin disulfide + H2O <=> Thioredoxin + ADP (R02017, EC 1.17.4.1). Catalysed by ribonucleoside-diphosphate reductase alpha chain: nrdE2 (MFAL_16260); ribonucleoside-diphosphate reductase beta chain: nrdF2 (MFAL_16060).
2) dADP <=> dATP. ATP + dADP <=> ADP + dATP (R01137, EC 2.7.4.6). Catalysed by nucleoside-diphosphate kinase: ndk (MFAL_14900).
3) New starting compound: GDP <=> dGDP. dGDP + Thioredoxin disulfide + H2O <=> GDP + Thioredoxin (R02019, EC 1.17.4.1). Catalysed by ribonucleoside-diphosphate reductase alpha chain: nrdE2; ribonucleoside-diphosphate reductase beta chain: nrdF2.
4) dGDP <=> dGTP. ATP + dGDP <=> ADP + dGTP (R01857, EC 2.7.4.6). Catalysed by nucleoside-diphosphate kinase: ndk.
5) New starting compound: CDP <=> dCDP. dCDP + Thioredoxin disulfide + H2O <=> Thioredoxin + CDP (R02024, EC 1.17.4.1). Catalysed by ribonucleoside-diphosphate reductase alpha chain: nrdE2; ribonucleoside-diphosphate reductase beta chain: nrdF2.
6) dCDP <=> dCTP. ATP + dCDP <=> ADP + dCTP (R02326, EC 2.7.4.6). Catalysed by nucleoside-diphosphate kinase: ndk.
7) New starting compound: UDP <=> dUDP. dUDP + Thioredoxin disulfide + H2O <=> Thioredoxin + UDP (R02018, EC 1.17.4.1). Catalysed by ribonucleoside-diphosphate reductase alpha chain: nrdE2; ribonucleoside-diphosphate reductase beta chain: nrdF2.
8) dUDP <=> dUTP. ATP + dUDP <=> ADP + dUTP (R02331, EC 2.7.4.6). Catalysed by nucleoside-diphosphate kinase: ndk.

Reaction sequence 15
1) L-Glutamyl-tRNA(Glu) <=> (S)-4-Amino-5-oxopentanoate. Reaction R04109 (hemA), as in step 1 of reaction sequence 13.
2) (S)-4-Amino-5-oxopentanoate <=> 5-Aminolevulinate. Reaction R02272 (hemL), as in step 2 of reaction sequence 13.
3) 5-Aminolevulinate <=> Porphobilinogen. Reaction R00036 (hemB), as in step 3 of reaction sequence 13.
4) Porphobilinogen <=> Hydroxymethylbilane. Reaction R00084 (hemC), as in step 4 of reaction sequence 13.
5) Hydroxymethylbilane <=> Uroporphyrinogen III. Reaction R03165 (MFAL_39660, hemD), as in step 5 of reaction sequence 13.
6) Uroporphyrinogen III <=> Precorrin 2. 2 S-Adenosyl-L-methionine + Uroporphyrinogen III <=> 2 S-Adenosyl-L-homocysteine + Precorrin 2 (R03194, EC 2.1.1.107). Catalysed by uroporphyrin-III C-methyltransferase / precorrin-2 dehydrogenase / sirohydrochlorin ferrochelatase: cysG (MFAL_03110); uroporphyrinogen III methyltransferase / synthase: hemD.
7) Precorrin 2 <=> Sirohydrochlorin. Precorrin 2 + NAD+ <=> Sirohydrochlorin + NADH + H+ (R03947, EC 1.3.1.76). Catalysed by uroporphyrin-III C-methyltransferase / precorrin-2 dehydrogenase / sirohydrochlorin ferrochelatase: cysG.
8) Sirohydrochlorin <=> Siroheme. Siroheme + 2 H+ <=> Fe2+ + Sirohydrochlorin (R02864, EC 4.99.1.4). Catalysed by uroporphyrin-III C-methyltransferase / precorrin-2 dehydrogenase / sirohydrochlorin ferrochelatase: cysG.

Reaction sequence 16 (genes listed for only part of it)
1) Oxaloacetate + Propanoyl-CoA <=> 2-Methylcitrate. 2-Methylcitrate + CoA <=> Propanoyl-CoA + Oxaloacetate + H2O (R00931, EC 2.3.3.5). Catalysed by 2-methylcitrate synthase: gltA1.
2) 2-Methylcitrate <=> 2-Methyl-trans-aconitate. Reaction R11263. No gene is listed for this step.
3) 2-Methyl-trans-aconitate <=> (Z)-But-2-ene-1,2,3-tricarboxylate. Reaction R11264. No gene is listed for this step.
* Alternative to steps 2-3: 2-Methylcitrate <=> (Z)-But-2-ene-1,2,3-tricarboxylate. 2-Methylcitrate <=> (Z)-But-2-ene-1,2,3-tricarboxylate + H2O (R04424, EC 4.2.1.79). Catalysed by 2-methylcitrate dehydratase: MFAL_03250.
4) (Z)-But-2-ene-1,2,3-tricarboxylate <=> (2S,3R)-3-Hydroxybutane-1,2,3-tricarboxylate. (2S,3R)-3-Hydroxybutane-1,2,3-tricarboxylate <=> (Z)-But-2-ene-1,2,3-tricarboxylate + H2O (R04425, EC 4.2.1.99). Catalysed by aconitate hydratase A / 2-methylisocitrate dehydratase: MFAL_16860.
5) (2S,3R)-3-Hydroxybutane-1,2,3-tricarboxylate <=> Succinate. (2S,3R)-3-Hydroxybutane-1,2,3-tricarboxylate <=> Pyruvate + Succinate (R00409, EC 4.1.3.30). Catalysed by isocitrate/methylisocitrate lyase: aceA (MFAL_22650); methylisocitrate lyase: prpB (MFAL_03260).
6) Succinate <=> Fumarate. Reaction R02164 (sdhA_1, MFAL_19660, sdhA_2, MFAL_11740, sdhB, MFAL_24500, MFAL_11760, MFAL_19640, MFAL_19650), as in step 8 of reaction sequence 4.
7) Fumarate <=> (S)-Malate. Reaction R01082 (fumC), as in step 9 of reaction sequence 4.
8) (S)-Malate <=> Oxaloacetate. Reaction R00342 (mdh), as in step 10 of reaction sequence 4. Alternatively: Reaction R00361 (mqo), as in step 10 of reaction sequence 4.

Reaction sequence 17 (genes listed for only part of it)
1) trans-Cinnamate <=> cis-3-(3-Carboxyethenyl)-3,5-cyclohexadiene-1,2-diol. trans-Cinnamate + Oxygen + NADH + H+ <=> cis-3-(3-Carboxyethenyl)-3,5-cyclohexadiene-1,2-diol + NAD+ (R06783, EC 1.14.12.19). Catalysed by 3-phenylpropionate/trans-cinnamate dioxygenase ferredoxin reductase component: MFAL_28840, MFAL_30730.
2) cis-3-(3-Carboxyethenyl)-3,5-cyclohexadiene-1,2-diol <=> trans-2,3-Dihydroxycinnamate. Reaction R06785. No gene is listed for this step.
3) From the substrate of step 1: trans-Cinnamate <=> trans-3-Hydroxycinnamate. Reaction R06781. No gene is listed for this step.
4) trans-3-Hydroxycinnamate <=> trans-2,3-Dihydroxycinnamate. trans-3-Hydroxycinnamate + Oxygen + NADH + H+ <=> trans-2,3-Dihydroxycinnamate + H2O + NAD+ (R06787, EC 1.14.13.127). Catalysed by 3-(3-hydroxy-phenyl)propionate hydroxylase: mhpA_1 (MFAL_01410), mhpA_2 (MFAL_03560).
5) trans-2,3-Dihydroxycinnamate <=> 2-Hydroxy-6-ketononatrienedioate. trans-2,3-Dihydroxycinnamate + Oxygen <=> 2-Hydroxy-6-ketononatrienedioate (R06788, EC 1.13.11.16). Catalysed by 2,3-dihydroxyphenylpropionate 1,2-dioxygenase: mhpB (MFAL_01420).
6) 2-Hydroxy-6-ketononatrienedioate <=> 2-Hydroxy-2,4-pentadienoate. 2-Hydroxy-6-ketononatrienedioate + H2O <=> 2-Hydroxy-2,4-pentadienoate + Fumarate (R06789, EC 3.7.1.14). Catalysed by 2-hydroxy-6-oxonona-2,4-dienedioate hydrolase: MFAL_01000, MFAL_01400.
7) 2-Hydroxy-2,4-pentadienoate <=> 4-Hydroxy-2-oxopentanoate. 2-Hydroxy-2,4-pentadienoate + H2O <=> 4-Hydroxy-2-oxopentanoate (R02601, EC 4.2.1.80). Catalysed by 2-keto-4-pentenoate hydratase: MFAL_33580.
8) 4-Hydroxy-2-oxopentanoate <=> Acetaldehyde. Acetaldehyde + Pyruvate <=> 4-Hydroxy-2-oxopentanoate (R00750, EC 4.1.3.39). Catalysed by 4-hydroxy 2-oxovalerate aldolase: bphI-2 (MFAL_33600).
9) Acetaldehyde <=> Acetyl-CoA. Acetaldehyde + CoA + NAD+ <=> Acetyl-CoA + NADH + H+ (R00228, EC 1.2.1.10). Catalysed by acetaldehyde dehydrogenase: mhpF (MFAL_33590).

Reaction sequence 18
1) UDP <=> dUDP. Reaction R02018 (nrdE2, nrdF2), as in step 7 of reaction sequence 14.
2) dUDP <=> dUTP. Reaction R02331 (ndk), as in step 8 of reaction sequence 14.
3) dUTP <=> dUMP. dUTP + H2O <=> dUMP + Diphosphate (R02100, EC 3.6.1.23). Catalysed by dUTP diphosphatase: dut (MFAL_04690).
4) dUMP <=> dTMP. dUMP + 5,10-Methylenetetrahydrofolate <=> Dihydrofolate + dTMP (R02101, EC 2.1.1.45). Catalysed by thymidylate synthase: thyA (MFAL_03830). Alternatively: 5,10-Methylenetetrahydrofolate + dUMP + NADPH + H+ <=> Tetrahydrofolate + dTMP + NADP+ (R06613, EC 2.1.1.148). Catalysed by thymidylate synthase (FAD): thyX (MFAL_03950).
5) dTMP <=> dTDP. ATP + dTMP <=> ADP + dTDP (R02094, EC 2.7.4.9). Catalysed by dTMP kinase: tmk (MFAL_19040).

Name of this pathway: Metabolic pathways - Mycolicibacterium fallax
KEGG pathway mfx01100
